KBase model GCF_001008165.2: Fatty acid elongation
Organism: Croceibacterium atlanticum
17 reactions and 5 genes.
The model file names no subsystems; reactions are grouped by the subsystem or pathway that their identifiers have in BiGG, VMH, KEGG or MetaCyc, so a group may be only a fragment of its pathway.

1. (S)-3-Hydroxyhexadecanoyl-CoA:NAD+ oxidoreductase, EC 1.1.1.211, 1.1.1.35
   NAD + (S)-3-Hydroxyhexadecanoyl-CoA <-> NADH + H+ + 3-Oxopalmitoyl-CoA  (cytosol)
   Genes: WYH_RS06945

2. myristoyl-CoA:acetylCoA C-myristoyltransferase, EC 2.3.1.155, 2.3.1.16
   Acetyl-CoA + Myristoyl-CoA <-> CoA + 3-Oxopalmitoyl-CoA  (cytosol)
   Genes: WYH_RS03140

3. Hexanoyl-CoA:acetyl-CoA C-acyltransferase, EC 2.3.1.16
   Acetyl-CoA + Hexanoyl-CoA <-> CoA + 3-Oxooctanoyl-CoA  (cytosol)
   Genes: WYH_RS03140

4. (S)-Hydroxyoctanoyl-CoA:NAD+ oxidoreductase, EC 1.1.1.211, 1.1.1.35
   NAD + (S)-Hydroxyoctanoyl-CoA <-> NADH + H+ + 3-Oxooctanoyl-CoA  (cytosol)
   Genes: WYH_RS06945

5. (S)-Hydroxydecanoyl-CoA hydro-lyase, EC 4.2.1.17, 4.2.1.74
   (S)-Hydroxydecanoyl-CoA <-> H2O + (2E)-Decenoyl-CoA  (cytosol)
   Genes: WYH_RS08580 and WYH_RS15880

6. (S)-3-Hydroxydodecanoyl-CoA hydro-lyase, EC 4.2.1.17, 4.2.1.74
   (S)-3-Hydroxydodecanoyl-CoA <-> H2O + (2E)-Dodecenoyl-CoA  (cytosol)
   Genes: WYH_RS08580 and WYH_RS15880

7. (S)-3-Hydroxytetradecanoyl-CoA:NAD+ oxidoreductase, EC 1.1.1.211, 1.1.1.35
   NAD + (S)-3-Hydroxytetradecanoyl-CoA <-> NADH + H+ + 3-Oxotetradecanoyl-CoA  (cytosol)
   Genes: WYH_RS06945

8. Lauroyl-CoA:acetyl-CoA C-acyltransferase, EC 2.3.1.16
   Acetyl-CoA + Lauroyl-CoA <-> CoA + 3-Oxotetradecanoyl-CoA  (cytosol)
   Genes: WYH_RS03140

9. (S)-3-Hydroxyhexadecanoyl-CoA hydro-lyase, EC 4.2.1.17, 4.2.1.74
   (S)-3-Hydroxyhexadecanoyl-CoA <-> H2O + (2E)-Hexadecenoyl-CoA  (cytosol)
   Genes: WYH_RS08580 and WYH_RS15880

10. (S)-Hydroxydecanoyl-CoA:NAD+ oxidoreductase, EC 1.1.1.211, 1.1.1.35
   NAD + (S)-Hydroxydecanoyl-CoA <-> NADH + H+ + 3-Oxodecanoyl-CoA  (cytosol)
   Genes: WYH_RS06945

11. Octanoyl-CoA:acetyl-CoA C-acyltransferase, EC 2.3.1.16
   Acetyl-CoA + Octanoyl-CoA <-> CoA + 3-Oxodecanoyl-CoA  (cytosol)
   Genes: WYH_RS03140

12. (S)-Hydroxyoctanoyl-CoA hydro-lyase, EC 4.2.1.17, 4.2.1.74
   (S)-Hydroxyoctanoyl-CoA <-> H2O + (2E)-Octenoyl-CoA  (cytosol)
   Genes: WYH_RS08580 and WYH_RS15880

13. Decanoyl-CoA:acetyl-CoA C-acyltransferase, EC 2.3.1.16
   Acetyl-CoA + Decanoyl-CoA <-> CoA + 3-Oxododecanoyl-CoA  (cytosol)
   Genes: WYH_RS03140

14. (S)-3-Hydroxydodecanoyl-CoA:NAD+ oxidoreductase, EC 1.1.1.211, 1.1.1.35
   NAD + (S)-3-Hydroxydodecanoyl-CoA <-> NADH + H+ + 3-Oxododecanoyl-CoA  (cytosol)
   Genes: WYH_RS06945

15. (S)-Hydroxyhexanoyl-CoA:NAD+ oxidoreductase, EC 1.1.1.211, 1.1.1.35
   NAD + (S)-Hydroxyhexanoyl-CoA <-> NADH + H+ + 3-Oxohexanoyl-CoA  (cytosol)
   Genes: WYH_RS06945

16. butanoyl-CoA:acetyl-CoA C-butanoyltransferase, EC 2.3.1.16, 2.3.1.9
   Acetyl-CoA + Butyryl-CoA <-> CoA + 3-Oxohexanoyl-CoA  (cytosol)
   Genes: WYH_RS03140 or (WYH_RS03140 and WYH_RS09260)

17. (S)-3-Hydroxytetradecanoyl-CoA hydro-lyase, EC 4.2.1.17, 4.2.1.74
   (S)-3-Hydroxytetradecanoyl-CoA <-> H2O + (2E)-Tetradecenoyl-CoA  (cytosol)
   Genes: WYH_RS08580 and WYH_RS15880

Genes: WYH_RS06945, WYH_RS03140, WYH_RS08580, WYH_RS15880, WYH_RS09260